Carnobacterium_maltaromaticum_A41_bc85__testmultiplegenomes.RAST.fbamodel (TheMEMOLab/SalmonMicrobialGenomeAtlas_SMGA): Alanine, aspartate and glutamate metabolism
Organism: Carnobacterium maltaromaticum
14 reactions and 26 genes.
The model file names no subsystems; reactions are grouped by the subsystem or pathway that their identifiers have in BiGG, VMH, KEGG or MetaCyc, so a group may be only a fragment of its pathway.

- L-Alanine + Glyoxalate <-> Pyruvate + Glycine in the cytosol_0. L-Alanine:glyoxylate aminotransferase (EC 2.6.1.44), encoded by Carnobacterium_maltaromaticum_A41_bc85__testmultiplegenomes.RAST.CDS.2021.
- H2O + NAD + L-Alanine <-> NADH + NH3 + Pyruvate + H+ in the cytosol_0. L-Alanine:NAD+ oxidoreductase (deaminating) (EC 1.4.1.1), encoded by Carnobacterium_maltaromaticum_A41_bc85__testmultiplegenomes.RAST.CDS.1141 or Carnobacterium_maltaromaticum_A41_bc85__testmultiplegenomes.RAST.CDS.676.
- H2O + 2 ATP + CO2 + NH3 -> 2 ADP + Phosphate + 3 H+ + Carbamoylphosphate in the cytosol_0. Carbon dioxide ammonia ligase ADP forming carbamate phosphorylating (EC 6.3.4.16, 6.3.4.16-), encoded by Carnobacterium_maltaromaticum_A41_bc85__testmultiplegenomes.RAST.CDS.3254 or Carnobacterium_maltaromaticum_A41_bc85__testmultiplegenomes.RAST.CDS.3255.
- H2O + ATP + L-Aspartate + L-Glutamine -> PPi + AMP + L-Glutamate + 2 H+ + L-Asparagine in the cytosol_0. L-aspartate:L-glutamine amido-ligase (AMP-forming) (EC 6.3.5.4), encoded by Carnobacterium_maltaromaticum_A41_bc85__testmultiplegenomes.RAST.CDS.1930 or Carnobacterium_maltaromaticum_A41_bc85__testmultiplegenomes.RAST.CDS.2709.
- L-Glutamine + D-fructose-6-phosphate <-> L-Glutamate + D-Glucosamine phosphate in the cytosol_0. L glutamine D fructose 6 phosphate isomerase deaminating (EC 2.6.1.16), encoded by Carnobacterium_maltaromaticum_A41_bc85__testmultiplegenomes.RAST.CDS.764 or Carnobacterium_maltaromaticum_A41_bc85__testmultiplegenomes.RAST.CDS.762 or Carnobacterium_maltaromaticum_A41_bc85__testmultiplegenomes.RAST.CDS.763.
- ATP + NH3 + L-Glutamate -> ADP + Phosphate + L-Glutamine + H+ in the cytosol_0. L-Glutamate:ammonia ligase (ADP-forming) (EC 6.3.1.2), encoded by Carnobacterium_maltaromaticum_A41_bc85__testmultiplegenomes.RAST.CDS.2404.
- H2O + L-Glutamine -> NH3 + L-Glutamate in the cytosol_0. L-Glutamine amidohydrolase (EC 3.5.1.2, 3.5.1.38, 6.3.5.4), encoded by (Carnobacterium_maltaromaticum_A41_bc85__testmultiplegenomes.RAST.CDS.2009 or Carnobacterium_maltaromaticum_A41_bc85__testmultiplegenomes.RAST.CDS.2010) or Carnobacterium_maltaromaticum_A41_bc85__testmultiplegenomes.RAST.CDS.2011.
- H2O + NADP + L-Glutamate <-> NADPH + NH3 + 2-Oxoglutarate + H+ in the cytosol_0. L-Glutamate:NADP+ oxidoreductase (deaminating) (EC 1.4.1.3, 1.4.1.4), encoded by Carnobacterium_maltaromaticum_A41_bc85__testmultiplegenomes.RAST.CDS.1611.
- 2-Oxoglutarate + L-Aspartate <-> L-Glutamate + Oxaloacetate in the cytosol_0. L-Aspartate:2-oxoglutarate aminotransferase (EC 2.6.1.1), encoded by Carnobacterium_maltaromaticum_A41_bc85__testmultiplegenomes.RAST.CDS.371 or Carnobacterium_maltaromaticum_A41_bc85__testmultiplegenomes.RAST.CDS.2342 or Carnobacterium_maltaromaticum_A41_bc85__testmultiplegenomes.RAST.CDS.1851.
- L-Glutamate + H+ -> CO2 + GABA in the cytosol_0. L glutamate 1 carboxy lyase 4 aminobutanoate forming (EC 4.1.1.15), encoded by Carnobacterium_maltaromaticum_A41_bc85__testmultiplegenomes.RAST.CDS.4224 or Carnobacterium_maltaromaticum_A41_bc85__testmultiplegenomes.RAST.CDS.850 or Carnobacterium_maltaromaticum_A41_bc85__testmultiplegenomes.RAST.CDS.851 or Carnobacterium_maltaromaticum_A41_bc85__testmultiplegenomes.RAST.CDS.428.
- H2O + L-Asparagine -> NH3 + L-Aspartate in the cytosol_0. L-Asparagine amidohydrolase (EC 3.5.1.1, 3.5.1.38), encoded by Carnobacterium_maltaromaticum_A41_bc85__testmultiplegenomes.RAST.CDS.616.
- ATP + NH3 + L-Aspartate -> PPi + AMP + 2 H+ + L-Asparagine in the cytosol_0. L-Aspartate:ammonia ligase (AMP-forming) (EC 6.3.1.1, 6.3.5.4), encoded by Carnobacterium_maltaromaticum_A41_bc85__testmultiplegenomes.RAST.CDS.3329.
- ATP + L-Aspartate + Citrulline -> PPi + AMP + 2 H+ + L-Argininosuccinate in the cytosol_0. L-Citrulline:L-aspartate ligase (AMP-forming) (EC 6.3.4.5), encoded by Carnobacterium_maltaromaticum_A41_bc85__testmultiplegenomes.RAST.CDS.2237.
- L-Argininosuccinate <-> L-Arginine + Fumarate in the cytosol_0. 2 Nomega L argininosuccinate arginine lyase fumarate forming (EC 4.3.2.1), encoded by Carnobacterium_maltaromaticum_A41_bc85__testmultiplegenomes.RAST.CDS.2236.